One subsystem of Path2Models BMID000000142111, a genome-scale metabolic model of Mycoplasma hyopneumoniae (strain 168): 12 reactions and 13 genes.
The model assigns no subsystems; reactions are grouped by the KEGG pathway of their KEGG reaction, so a group may be only a fragment of its pathway. Arrows are two-way because the pipeline did not curate directions.

reaction | equation | compartment | EC | gene rule | PMID
D-fructose-1,6-bisphosphate D-glyceraldehyde-3-phosphate-lyase (glycerone-phosphate-forming) | D-fructofuranose 1,6-bisphosphate(4-) <=> D-glyceraldehyde 3-phosphate + glycerone phosphate | intracellular | 4.1.2.13 | MHP168_581 | -
2-Phospho-D-glycerate 2,3-phosphomutase | 3-phospho-D-glycerate <=> 2-phospho-D-glycerate | intracellular | 5.4.2.1, 5.4.2.4 | MHP168_603 | -
2-phospho-D-glycerate hydro-lyase (phosphoenolpyruvate-forming) | H2O + phosphoenolpyruvate <=> 2-phospho-D-glycerate | intracellular | 4.2.1.11 | MHP168_271 | -
ATP:D-fructose-6-phosphate 1-phosphotransferase | H(+) + D-fructofuranose 1,6-bisphosphate(4-) + ADP <=> ATP + beta-D-fructofuranose 6-phosphate(2-) | intracellular | 2.7.1.11 | MHP168_191 | -
D-Fructose-1,6-bisphosphate 1-phosphohydrolase | H2O + D-fructofuranose 1,6-bisphosphate(4-) <=> beta-D-fructofuranose 6-phosphate(2-) + phosphate | intracellular | 3.1.3.11 | MHP168_191 | -
acetyl-CoA:phosphate acetyltransferase | CoA + acetyl phosphate(2-) <=> acetyl-CoA(4-) + phosphate | intracellular | 2.3.1.8 | MHP168_516 | -
pyruvate:ferredoxin 2-oxidoreductase (CoA-acetylating) | H(+) + CO(2) + reduced ferredoxin + acetyl-CoA(4-) <=> CoA + oxidized ferredoxin + pyruvate | intracellular | 1.2.7.-, 1.2.7.1 | MHP168_185 or MHP168_186 or MHP168_513 or MHP168_514 or MHP168_578 | -
ATP:pyruvate,water phosphotransferase | H2O + pyruvate + ATP <=> 2 H(+) + AMP + phosphoenolpyruvate + phosphate | intracellular | 2.7.9.2 | MHP168_177 | -
ATP:acetate phosphotransferase | acetyl phosphate(2-) + ADP <=> acetate + ATP | intracellular | 2.7.2.1, 2.7.2.15 | MHP168_515 | -
5,10-Methylenetetrahydrofolate:glycine hydroxymethyltransferase | (6R)-5,10-methylenetetrahydrofolate + H2O + glycine <=> L-serine + (6S)-5,6,7,8-tetrahydrofolate | intracellular | 2.1.2.1 | MHP168_243 | -
5,10-methylenetetrahydromethanopterin:glycine hydroxymethyltransferase | H2O + glycine + 5,10-methylenetetrahydromethanopterin(3-) <=> L-serine + 5,6,7,8-tetrahydromethanopterin(3-) | intracellular | 2.1.2.-, 2.1.2.1 | MHP168_243 | -
L-Serine:glyoxylate aminotransferase | L-serine + glyoxylate <=> glycine + 3-hydroxypyruvate | intracellular | 2.6.1.45 | MHP168_243 | -

Subsystem: Methane metabolism